acAcidi (celawson87/reverseEcology): Reactions with no subsystem (part 2 of 2)
Organism: an organism or community that the file does not name
212 reactions and 143 genes.

111. Phosphatidylglycerol synthase (n-C16:0) (rxn09111_c), EC 2.7.8.5
   Glycerol-3-phosphate + CDP-1,2-dihexadecanoylglycerol ⇌ CMP + Phosphatidylglycerophosphate dihexadecanoyl  (cytosol)
   Genes: acAcidi_CDS_3929 or acAcidi_CDS_3839 or acAcidi_CDS_5637 or acAcidi_CDS_4009 or acAcidi_CDS_3121 or acAcidi_CDS_5663 or acAcidi_CDS_3633 or acAcidi_CDS_5515

112. 1-hexadecanoyl-sn-glycerol 3-phosphate O-acyltransferase (n-C16:0) (rxn08086_c), EC 2.3.1.51
   Palmitoyl-ACP + 1-hexadecanoyl-sn-glycerol 3-phosphate → ACP + 1,2-dihexadecanoyl-sn-glycerol 3-phosphate  (cytosol)
   Genes: acAcidi_CDS_3890 or acAcidi_CDS_4184 or acAcidi_CDS_3925 or acAcidi_CDS_5667 or acAcidi_CDS_5294 or acAcidi_CDS_3843 or acAcidi_CDS_3125

113. glycerol-3-phosphate acyltransferase (C18:0) (rxn08551_c), EC 2.3.1.15
   Glycerol-3-phosphate + Octadecanoyl-ACP → ACP + 1-octadecanoyl-sn-glycerol 3-phosphate  (cytosol)
   Genes: (acAcidi_CDS_4206 or acAcidi_CDS_4443) and (acAcidi_CDS_5110 or acAcidi_CDS_4765)

114. 1-octadecanoyl-sn-glycerol 3-phosphate O-acyltransferase (n-C18:0) (rxn08088_c), EC 2.3.1.51
   Octadecanoyl-ACP + 1-octadecanoyl-sn-glycerol 3-phosphate → ACP + 1,2-dioctadecanoyl-sn-glycerol 3-phosphate  (cytosol)
   Genes: acAcidi_CDS_3890 or acAcidi_CDS_4184 or acAcidi_CDS_3925 or acAcidi_CDS_5667 or acAcidi_CDS_5294 or acAcidi_CDS_3843 or acAcidi_CDS_3125

115. Phosphatidylglycerol synthase (n-C18:1) (rxn09114_c), EC 2.7.8.5
   Glycerol-3-phosphate + CDP-1,2-dioctadec-11-enoylglycerol ⇌ CMP + Phosphatidylglycerophosphate dioctadec-11-enoyl  (cytosol)
   Genes: acAcidi_CDS_3929 or acAcidi_CDS_3839 or acAcidi_CDS_5637 or acAcidi_CDS_4009 or acAcidi_CDS_3121 or acAcidi_CDS_5663 or acAcidi_CDS_3633 or acAcidi_CDS_5515

116. Phosphatidylglycerol synthase (n-C14:1) (rxn09110_c), EC 2.7.8.5
   Glycerol-3-phosphate + CDP-1,2-ditetradec-7-enoylglycerol ⇌ CMP + Phosphatidylglycerophosphate ditetradec-7-enoyl  (cytosol)
   Genes: acAcidi_CDS_3929 or acAcidi_CDS_3839 or acAcidi_CDS_5637 or acAcidi_CDS_4009 or acAcidi_CDS_3121 or acAcidi_CDS_5663 or acAcidi_CDS_3633 or acAcidi_CDS_5515

117. glycerol-3-phosphate acyltransferase (C18:1) (rxn08552_c), EC 2.3.1.15
   Glycerol-3-phosphate + Octadecenoyl-ACP → ACP + 1-octadec-11-enoyl-sn-glycerol 3-phosphate  (cytosol)
   Genes: (acAcidi_CDS_4206 or acAcidi_CDS_4443) and (acAcidi_CDS_5110 or acAcidi_CDS_4765)

118. 1-octadec-7-enoyl-sn-glycerol 3-phosphate O-acyltransferase (n-C18:1) (rxn08089_c), EC 2.3.1.51
   Octadecenoyl-ACP + 1-octadec-11-enoyl-sn-glycerol 3-phosphate → ACP + 1,2-dioctadec-11-enoyl-sn-glycerol 3-phosphate  (cytosol)
   Genes: acAcidi_CDS_3890 or acAcidi_CDS_4184 or acAcidi_CDS_3925 or acAcidi_CDS_5667 or acAcidi_CDS_5294 or acAcidi_CDS_3843 or acAcidi_CDS_3125

119. CDP-diacylglycerol synthetase (n-C18:1) (rxn08312_c), EC 2.7.7.41
   CTP + 1,2-dioctadec-11-enoyl-sn-glycerol 3-phosphate ⇌ PPi + CDP-1,2-dioctadec-11-enoylglycerol  (cytosol)
   Genes: acAcidi_CDS_4722 or acAcidi_CDS_4248 or acAcidi_CDS_5460 or acAcidi_CDS_5332

120. glycerol-3-phosphate acyltransferase (C14:0) (rxn08547_c), EC 2.3.1.15
   Glycerol-3-phosphate + Myristoyl-ACP → ACP + 1-tetradecanoyl-sn-glycerol 3-phosphate  (cytosol)
   Genes: (acAcidi_CDS_4206 or acAcidi_CDS_4443) and (acAcidi_CDS_5110 or acAcidi_CDS_4765)

121. Phosphatidylglycerol synthase (n-C12:0) (rxn09108_c), EC 2.7.8.5
   Glycerol-3-phosphate + CDP-1,2-didodecanoylglycerol ⇌ CMP + Phosphatidylglycerophosphate didodecanoyl  (cytosol)
   Genes: acAcidi_CDS_3929 or acAcidi_CDS_3839 or acAcidi_CDS_5637 or acAcidi_CDS_4009 or acAcidi_CDS_3121 or acAcidi_CDS_5663 or acAcidi_CDS_3633 or acAcidi_CDS_5515

122. glycerol-3-phosphate acyltransferase (C14:1) (rxn08548_c), EC 2.3.1.15
   Glycerol-3-phosphate + Tetradecenoyl-ACP → ACP + 1-tetradec-7-enoyl-sn-glycerol 3-phosphate  (cytosol)
   Genes: (acAcidi_CDS_4206 or acAcidi_CDS_4443) and (acAcidi_CDS_5110 or acAcidi_CDS_4765)

123. 1-tetradec-7-enoyl-sn-glycerol 3-phosphate O-acyltransferase (n-C14:1) (rxn08085_c), EC 2.3.1.51
   Tetradecenoyl-ACP + 1-tetradec-7-enoyl-sn-glycerol 3-phosphate → ACP + 1,2-ditetradec-7-enoyl-sn-glycerol 3-phosphate  (cytosol)
   Genes: acAcidi_CDS_3890 or acAcidi_CDS_4184 or acAcidi_CDS_3925 or acAcidi_CDS_5667 or acAcidi_CDS_5294 or acAcidi_CDS_3843 or acAcidi_CDS_3125

124. CDP-diacylglycerol synthetase (n-C14:1) (rxn08308_c), EC 2.7.7.41
   CTP + 1,2-ditetradec-7-enoyl-sn-glycerol 3-phosphate ⇌ PPi + CDP-1,2-ditetradec-7-enoylglycerol  (cytosol)
   Genes: acAcidi_CDS_4722 or acAcidi_CDS_4248 or acAcidi_CDS_5460 or acAcidi_CDS_5332

125. glycerol-3-phosphate acyltransferase (C12:0) (rxn08546_c), EC 2.3.1.15
   Glycerol-3-phosphate + Dodecanoyl-ACP → ACP + 1-dodecanoyl-sn-glycerol 3-phosphate  (cytosol)
   Genes: (acAcidi_CDS_4206 or acAcidi_CDS_4443) and (acAcidi_CDS_5110 or acAcidi_CDS_4765)

126. 1-tetradecanoyl-sn-glycerol 3-phosphate O-acyltransferase (n-C12:0) (rxn08083_c), EC 2.3.1.51
   Dodecanoyl-ACP + 1-dodecanoyl-sn-glycerol 3-phosphate → ACP + 1,2-didodecanoyl-sn-glycerol 3-phosphate  (cytosol)
   Genes: acAcidi_CDS_3890 or acAcidi_CDS_4184 or acAcidi_CDS_3925 or acAcidi_CDS_5667 or acAcidi_CDS_5294 or acAcidi_CDS_3843 or acAcidi_CDS_3125

127. CDP-diacylglycerol synthetase (n-C12:0) (rxn08306_c), EC 2.7.7.41
   CTP + 1,2-didodecanoyl-sn-glycerol 3-phosphate ⇌ PPi + CDP-1,2-didodecanoylglycerol  (cytosol)
   Genes: acAcidi_CDS_4722 or acAcidi_CDS_4248 or acAcidi_CDS_5460 or acAcidi_CDS_5332

128. Phosphatidylglycerol synthase (n-C16:1) (rxn09112_c), EC 2.7.8.5
   Glycerol-3-phosphate + CDP-1,2-dihexadec-9-enoylglycerol ⇌ CMP + Phosphatidylglycerophosphate dihexadec-9-enoyl  (cytosol)
   Genes: acAcidi_CDS_3929 or acAcidi_CDS_3839 or acAcidi_CDS_5637 or acAcidi_CDS_4009 or acAcidi_CDS_3121 or acAcidi_CDS_5663 or acAcidi_CDS_3633 or acAcidi_CDS_5515

129. palmitoyl-glycerol-3-phosphate O-acyltransferase (rxn10202_c), EC 2.3.1.15
   Glycerol-3-phosphate + Palmitoyl-CoA → CoA + 1-hexadecanoyl-sn-glycerol 3-phosphate  (cytosol)
   Genes: (acAcidi_CDS_4206 or acAcidi_CDS_4443) and (acAcidi_CDS_5110 or acAcidi_CDS_4765)

130. glycerol-3-phosphate acyltransferase (C16:1) (rxn08550_c), EC 2.3.1.15
   Glycerol-3-phosphate + Hexadecenoyl-ACP → ACP + 1-hexadec-9-enoyl-sn-glycerol 3-phosphate  (cytosol)
   Genes: (acAcidi_CDS_4206 or acAcidi_CDS_4443) and (acAcidi_CDS_5110 or acAcidi_CDS_4765)

131. 1-hexadec-7-enoyl-sn-glycerol 3-phosphate O-acyltransferase (n-C16:1) (rxn08087_c), EC 2.3.1.51
   Hexadecenoyl-ACP + 1-hexadec-9-enoyl-sn-glycerol 3-phosphate → ACP + 1,2-dihexadec-9-enoyl-sn-glycerol 3-phosphate  (cytosol)
   Genes: acAcidi_CDS_3890 or acAcidi_CDS_4184 or acAcidi_CDS_3925 or acAcidi_CDS_5667 or acAcidi_CDS_5294 or acAcidi_CDS_3843 or acAcidi_CDS_3125

132. CDP-diacylglycerol synthetase (n-C16:1) (rxn08310_c), EC 2.7.7.41
   CTP + 1,2-dihexadec-9-enoyl-sn-glycerol 3-phosphate ⇌ PPi + CDP-1,2-dihexadec-9-enoylglycerol  (cytosol)
   Genes: acAcidi_CDS_4722 or acAcidi_CDS_4248 or acAcidi_CDS_5460 or acAcidi_CDS_5332

133. FMNH2-dependent monooxygenase (rxn08467_c), EC 1.14.14.5
   O2 + FMNH2 + Isethionate → H2O + FMN + Sulfite + Glycolaldehyde  (cytosol)
   Genes: acAcidi_CDS_5430

134. PPTT (rxn03892_c), EC 2.5.1.-, 2.5.1.33
   Isopentenyldiphosphate + pendp → PPi + all-trans-Hexaprenyl diphosphate  (cytosol)
   Genes: acAcidi_CDS_4733

135. trans-hexaprenyltranstransferase (rxn03891_c), EC 2.5.1.-, 2.5.1.30
   Isopentenyldiphosphate + all-trans-Hexaprenyl diphosphate → PPi + all-trans-Heptaprenyl diphosphate  (cytosol)
   Genes: acAcidi_CDS_4733

136. rxn12008 (rxn12008_c), EC 2.5.1.-
   Isopentenyldiphosphate + all-trans-Heptaprenyl diphosphate → PPi + Farnesylfarnesylgeraniol  (cytosol)
   Genes: acAcidi_CDS_4733

137. (E)-octaprenyl-diphosphate:isopentenyl-diphosphate (rxn05028_c), EC 2.5.1.-, 2.5.1.84, 2.5.1.85
   Isopentenyldiphosphate + Farnesylfarnesylgeraniol → PPi + Solanesyl diphosphate  (cytosol)
   Genes: acAcidi_CDS_4733

138. isohexadecanoyl-lipoteichoic acid synthesis (n=24), linked, N-acetylglucosamine substituted (rxn10315_c), EC 2.7.8.-
   24 UDP-N-acetylglucosamine + Isohexadecanoyllipoteichoic acid (n=24), linked, unsubstituted ⇌ 24 UDP + Isohexadecanoyllipoteichoic acid (n=24), linked, N-acetyl-D-glucosamine  (cytosol)
   Genes: acAcidi_CDS_4092

139. stearoyl-lipoteichoic acid synthesis (n=24), linked, N-acetylglucosamine substituted (rxn10309_c), EC 2.7.8.-
   24 UDP-N-acetylglucosamine + Stearoyllipoteichoic acid (n=24), linked, unsubstituted ⇌ 24 UDP + Stearoyllipoteichoic acid (n=24), linked, N-acetyl-D-glucosamine  (cytosol)
   Genes: acAcidi_CDS_4092

140. FACOAL160(ISO) (rxn05250_c), EC 6.2.1.3
   ATP + CoA + H+ + fa6 → PPi + AMP + fa6coa  (cytosol)
   Genes: acAcidi_CDS_5371 or acAcidi_CDS_4019 or acAcidi_CDS_5434 or acAcidi_CDS_4881 or acAcidi_CDS_4518 or acAcidi_CDS_3319 or acAcidi_CDS_3455 or acAcidi_CDS_4509 or acAcidi_CDS_4905 or acAcidi_CDS_5017 or acAcidi_CDS_3218

141. palmitoyl-lipoteichoic acid synthesis (n=24), linked, glucose substituted (rxn10298_c), EC 2.4.1.52
   24 UDP-glucose + Palmitoyllipoteichoic acid (n=24), linked, unsubstituted ⇌ 24 UDP + Palmitoyllipoteichoic acid (n=24), linked, glucose substituted  (cytosol)
   Genes: acAcidi_CDS_3581 or acAcidi_CDS_5066

142. 7-methyl-trans-oct-2-enoyl-ACP:NAD+ oxidoreductase (A-specific) (rxn05440_c), EC 1.3.1.0
   NADH + H+ + 7-methyl-trans-oct-2-enoyl-ACP → NAD + 7-methyl-octanoyl-ACP  (cytosol)
   Genes: acAcidi_CDS_4187 or acAcidi_CDS_2787 or acAcidi_CDS_3922 or acAcidi_CDS_3128 or acAcidi_CDS_4524 or acAcidi_CDS_3846 or acAcidi_CDS_5670

143. 7-methyl-octanoyl-ACP:malonyl-[acyl-carrier-protein] C-acyltransferase (decarboxylating) (rxn05392_c), EC 2.3.1.0
   H+ + Malonyl-acyl-carrierprotein- + 7-methyl-octanoyl-ACP → CO2 + ACP + 9-methyl-3-oxo-decanoyl-ACP  (cytosol)
   Genes: (acAcidi_CDS_3652 or acAcidi_CDS_4703) and (acAcidi_CDS_4706 or acAcidi_CDS_3649)

144. 9-methyl-3-oxo-decanoyl-ACP:NADP+ oxidoreductase (rxn05393_c), EC 1.1.1.0
   NADPH + H+ + 9-methyl-3-oxo-decanoyl-ACP ⇌ NADP + 9-methyl-3-hydroxy-decanoyl-ACP  (cytosol)
   Genes: acAcidi_CDS_5149 or acAcidi_CDS_5636 or acAcidi_CDS_5115 or acAcidi_CDS_4704 or acAcidi_CDS_4010 or acAcidi_CDS_4912 or acAcidi_CDS_3302 or acAcidi_CDS_3727 or acAcidi_CDS_3672 or acAcidi_CDS_3523 or acAcidi_CDS_3725 or acAcidi_CDS_3638 or acAcidi_CDS_3651 or acAcidi_CDS_3146 or acAcidi_CDS_5347

145. 15-methyl-trans-hexa-dec-2-enoyl-ACP:NAD+ oxidoreductase (A-specific) (rxn05444_c), EC 1.3.1.0
   NADH + H+ + 15-methyl-trans-hexa-dec-2-enoyl-ACP → NAD + 15-methyl-hexa-decanoyl-ACP  (cytosol)
   Genes: acAcidi_CDS_4187 or acAcidi_CDS_2787 or acAcidi_CDS_3922 or acAcidi_CDS_3128 or acAcidi_CDS_4524 or acAcidi_CDS_3846 or acAcidi_CDS_5670

146. Dihydrolipoamide:NAD+ oxidoreductase (rxn01241_c), EC 1.8.1.4
   NAD + Dihydrolipoamide ⇌ NADH + H+ + Lipoamide  (cytosol)
   Genes: acAcidi_CDS_5182

147. hydrogen peroxide reductase (thioredoxin) (rxn09296_c), EC 1.11.1.-
   H2O2 + trdrd → 2 H2O + trdox  (cytosol)
   Genes: acAcidi_CDS_3769 or acAcidi_CDS_3598 or acAcidi_CDS_4835 or acAcidi_CDS_3370

148. 4-methyl-trans-hex-2-enoyl-ACP:NAD+ oxidoreductase (A-specific) (rxn05433_c), EC 1.3.1.0
   NADH + H+ + 4-methyl-trans-hex-2-enoyl-ACP → NAD + 4-methyl-hexanoyl-ACP  (cytosol)
   Genes: acAcidi_CDS_4187 or acAcidi_CDS_2787 or acAcidi_CDS_3922 or acAcidi_CDS_3128 or acAcidi_CDS_4524 or acAcidi_CDS_3846 or acAcidi_CDS_5670

149. 4-methyl-hexanoyl-ACP:malonyl-[acyl-carrier-protein] C-acyltransferase (decarboxylating) (rxn05363_c), EC 2.3.1.0
   H+ + Malonyl-acyl-carrierprotein- + 4-methyl-hexanoyl-ACP → CO2 + ACP + 6-methyl-3-oxo-octanoyl-ACP  (cytosol)
   Genes: (acAcidi_CDS_3652 or acAcidi_CDS_4703) and (acAcidi_CDS_4706 or acAcidi_CDS_3649)

150. 6-methyl-3-oxo-octanoyl-ACP:NADP+ oxidoreductase (rxn05364_c), EC 1.1.1.0
   NADPH + H+ + 6-methyl-3-oxo-octanoyl-ACP ⇌ NADP + 6-methyl-3-hydroxy-octanoyl-ACP  (cytosol)
   Genes: acAcidi_CDS_5149 or acAcidi_CDS_5636 or acAcidi_CDS_5115 or acAcidi_CDS_4704 or acAcidi_CDS_4010 or acAcidi_CDS_4912 or acAcidi_CDS_3302 or acAcidi_CDS_3727 or acAcidi_CDS_3672 or acAcidi_CDS_3523 or acAcidi_CDS_3725 or acAcidi_CDS_3638 or acAcidi_CDS_3651 or acAcidi_CDS_3146 or acAcidi_CDS_5347

151. isohexadecanoyl-lipoteichoic acid synthesis (n=24), linked, glucose substituted (rxn10306_c), EC 2.4.1.52
   24 UDP-glucose + Isohexadecanoyllipoteichoic acid (n=24), linked, unsubstituted ⇌ 24 UDP + Isohexadecanoyllipoteichoic acid (n=24), linked, glucose substituted  (cytosol)
   Genes: acAcidi_CDS_3581 or acAcidi_CDS_5066

152. isotetradecanoyl-lipoteichoic acid synthesis (n=24), linked, glucose substituted (rxn10303_c), EC 2.4.1.52
   24 UDP-glucose + Isotetradecanoyllipoteichoic acid (n=24), linked, unsubstituted ⇌ 24 UDP + Isotetradecanoyllipoteichoic acid (n=24), linked, glucose substituted  (cytosol)
   Genes: acAcidi_CDS_3581 or acAcidi_CDS_5066

153. Sulfate adenyltransferase (rxn09240_c)
   H2O + ATP + GTP + Sulfate ⇌ Phosphate + PPi + GDP + APS  (cytosol)
   Genes: acAcidi_CDS_5145 and acAcidi_CDS_5144

154. APSPTi (rxn05256_c), EC 1.8.4.10
   APS + trdrd → AMP + Sulfite + trdox  (cytosol)
   Genes: acAcidi_CDS_5146 and acAcidi_CDS_5146

155. 12-methyl-trans-tridec-2-enoyl-ACP:NAD+ oxidoreductase (A-specific) (rxn05449_c), EC 1.3.1.0
   NADH + H+ + 12-methyl-trans-tridec-2-enoyl-ACP → NAD + 12-methyl-tridecanoyl-ACP  (cytosol)
   Genes: acAcidi_CDS_4187 or acAcidi_CDS_2787 or acAcidi_CDS_3922 or acAcidi_CDS_3128 or acAcidi_CDS_4524 or acAcidi_CDS_3846 or acAcidi_CDS_5670

156. 12-methyl-tridecanoyl-ACP:malonyl-[acyl-carrier-protein] C-acyltransferase (decarboxylating) (rxn05429_c), EC 2.3.1.0
   H+ + Malonyl-acyl-carrierprotein- + 12-methyl-tridecanoyl-ACP → CO2 + ACP + 14-methyl-3-oxo-pentadecanoyl-ACP  (cytosol)
   Genes: (acAcidi_CDS_3652 or acAcidi_CDS_4703) and (acAcidi_CDS_4706 or acAcidi_CDS_3649)

157. 14-methyl-3-oxo-pentadecanoyl-ACP:NADP+ oxidoreductase (rxn05430_c), EC 1.1.1.0
   NADPH + H+ + 14-methyl-3-oxo-pentadecanoyl-ACP ⇌ NADP + 14-methyl-3-hydroxy-pentadecanoyl-ACP  (cytosol)
   Genes: acAcidi_CDS_5149 or acAcidi_CDS_5636 or acAcidi_CDS_5115 or acAcidi_CDS_4704 or acAcidi_CDS_4010 or acAcidi_CDS_4912 or acAcidi_CDS_3302 or acAcidi_CDS_3727 or acAcidi_CDS_3672 or acAcidi_CDS_3523 or acAcidi_CDS_3725 or acAcidi_CDS_3638 or acAcidi_CDS_3651 or acAcidi_CDS_3146 or acAcidi_CDS_5347

158. FACOAL170(ISO) (rxn05252_c), EC 6.2.1.3
   ATP + CoA + H+ + fa11 → PPi + AMP + fa11coa  (cytosol)
   Genes: acAcidi_CDS_5371 or acAcidi_CDS_4019 or acAcidi_CDS_5434 or acAcidi_CDS_4881 or acAcidi_CDS_4518 or acAcidi_CDS_3319 or acAcidi_CDS_3455 or acAcidi_CDS_4509 or acAcidi_CDS_4905 or acAcidi_CDS_5017 or acAcidi_CDS_3218

159. 9-methyl-trans-dec-2-enoyl-ACP:NAD+ oxidoreductase (A-specific) (rxn05441_c), EC 1.3.1.0
   NADH + H+ + 9-methyl-trans-dec-2-enoyl-ACP → NAD + 9-methyl-decanoyl-ACP  (cytosol)
   Genes: acAcidi_CDS_4187 or acAcidi_CDS_2787 or acAcidi_CDS_3922 or acAcidi_CDS_3128 or acAcidi_CDS_4524 or acAcidi_CDS_3846 or acAcidi_CDS_5670

160. 9-methyl-decanoyl-ACP:malonyl-[acyl-carrier-protein] C-acyltransferase (decarboxylating) (rxn05396_c), EC 2.3.1.0
   H+ + Malonyl-acyl-carrierprotein- + 9-methyl-decanoyl-ACP → CO2 + ACP + 11-methyl-3-oxo-dodecanoyl-ACP  (cytosol)
   Genes: (acAcidi_CDS_3652 or acAcidi_CDS_4703) and (acAcidi_CDS_4706 or acAcidi_CDS_3649)

161. 11-methyl-3-oxo-dodecanoyl-ACP:NADP+ oxidoreductase (rxn05397_c), EC 1.1.1.0
   NADPH + H+ + 11-methyl-3-oxo-dodecanoyl-ACP ⇌ NADP + 11-methyl-3-hydroxy-dodecanoyl-ACP  (cytosol)
   Genes: acAcidi_CDS_5149 or acAcidi_CDS_5636 or acAcidi_CDS_5115 or acAcidi_CDS_4704 or acAcidi_CDS_4010 or acAcidi_CDS_4912 or acAcidi_CDS_3302 or acAcidi_CDS_3727 or acAcidi_CDS_3672 or acAcidi_CDS_3523 or acAcidi_CDS_3725 or acAcidi_CDS_3638 or acAcidi_CDS_3651 or acAcidi_CDS_3146 or acAcidi_CDS_5347

162. FMN-dependent monooxygenase (hexanesulfonate) (rxn10067_c)
   O2 + FMNH2 + hexanesulfonate → H2O + FMN + Sulfite + hexanal  (cytosol)
   Genes: acAcidi_CDS_5430

163. myristoyl-lipoteichoic acid synthesis (n=24), linked, glucose substituted (rxn10299_c), EC 2.4.1.52
   24 UDP-glucose + Myristoyllipoteichoic acid (n=24), linked, unsubstituted ⇌ 24 UDP + Myristoyllipoteichoic acid (n=24), linked, glucose substituted  (cytosol)
   Genes: acAcidi_CDS_3581 or acAcidi_CDS_5066

164. 4-methyl-trans-pent-2-enoyl-ACP:NAD+ oxidoreductase (A-specific) (rxn05445_c), EC 1.3.1.0
   NADH + H+ + 4-methyl-trans-pent-2-enoyl-ACP → NAD + 4-methyl-pentanoyl-ACP  (cytosol)
   Genes: acAcidi_CDS_4187 or acAcidi_CDS_2787 or acAcidi_CDS_3922 or acAcidi_CDS_3128 or acAcidi_CDS_4524 or acAcidi_CDS_3846 or acAcidi_CDS_5670

165. 4-methyl-pentanoyl-ACP:malonyl-[acyl-carrier-protein] C-acyltransferase (decarboxylating) (rxn05413_c), EC 2.3.1.0
   H+ + Malonyl-acyl-carrierprotein- + 4-methyl-pentanoyl-ACP → CO2 + ACP + 6-methyl-3-oxo-heptanoyl-ACP  (cytosol)
   Genes: (acAcidi_CDS_3652 or acAcidi_CDS_4703) and (acAcidi_CDS_4706 or acAcidi_CDS_3649)

166. 6-methyl-3-oxo-heptanoyl-ACP:NADP+ oxidoreductase (rxn05414_c), EC 1.1.1.0
   NADPH + H+ + 6-methyl-3-oxo-heptanoyl-ACP ⇌ NADP + 6-methyl-3-hydroxy-heptanoyl-ACP  (cytosol)
   Genes: acAcidi_CDS_5149 or acAcidi_CDS_5636 or acAcidi_CDS_5115 or acAcidi_CDS_4704 or acAcidi_CDS_4010 or acAcidi_CDS_4912 or acAcidi_CDS_3302 or acAcidi_CDS_3727 or acAcidi_CDS_3672 or acAcidi_CDS_3523 or acAcidi_CDS_3725 or acAcidi_CDS_3638 or acAcidi_CDS_3651 or acAcidi_CDS_3146 or acAcidi_CDS_5347

167. FACOAL140(ISO) (rxn05247_c), EC 6.2.1.3
   ATP + CoA + H+ + fa1 → PPi + AMP + fa1coa  (cytosol)
   Genes: acAcidi_CDS_5371 or acAcidi_CDS_4019 or acAcidi_CDS_5434 or acAcidi_CDS_4881 or acAcidi_CDS_4518 or acAcidi_CDS_3319 or acAcidi_CDS_3455 or acAcidi_CDS_4509 or acAcidi_CDS_4905 or acAcidi_CDS_5017 or acAcidi_CDS_3218

168. 6-methyl-trans-hept-2-enoyl-ACP:NAD+ oxidoreductase (A-specific) (rxn05446_c), EC 1.3.1.0
   NADH + H+ + 6-methyl-trans-hept-2-enoyl-ACP → NAD + 6-methyl-heptanoyl-ACP  (cytosol)
   Genes: acAcidi_CDS_4187 or acAcidi_CDS_2787 or acAcidi_CDS_3922 or acAcidi_CDS_3128 or acAcidi_CDS_4524 or acAcidi_CDS_3846 or acAcidi_CDS_5670

169. 6-methyl-heptanoyl-ACP:malonyl-[acyl-carrier-protein] C-acyltransferase (decarboxylating) (rxn05417_c), EC 2.3.1.0
   H+ + Malonyl-acyl-carrierprotein- + 6-methyl-heptanoyl-ACP → CO2 + ACP + 8-methyl-3-oxo-nonanoyl-ACP  (cytosol)
   Genes: (acAcidi_CDS_3652 or acAcidi_CDS_4703) and (acAcidi_CDS_4706 or acAcidi_CDS_3649)

170. 8-methyl-3-oxo-nonanoyl-ACP:NADP+ oxidoreductase (rxn05418_c), EC 1.1.1.0
   NADPH + H+ + 8-methyl-3-oxo-nonanoyl-ACP ⇌ NADP + 8-methyl-3-hydroxy-nonanoyl-ACP  (cytosol)
   Genes: acAcidi_CDS_5149 or acAcidi_CDS_5636 or acAcidi_CDS_5115 or acAcidi_CDS_4704 or acAcidi_CDS_4010 or acAcidi_CDS_4912 or acAcidi_CDS_3302 or acAcidi_CDS_3727 or acAcidi_CDS_3672 or acAcidi_CDS_3523 or acAcidi_CDS_3725 or acAcidi_CDS_3638 or acAcidi_CDS_3651 or acAcidi_CDS_3146 or acAcidi_CDS_5347

171. 8-methyl-trans-dec-2-enoyl-ACP:NAD+ oxidoreductase (A-specific) (rxn05435_c), EC 1.3.1.0
   NADH + H+ + 8-methyl-trans-dec-2-enoyl-ACP → NAD + 8-methyl-decanoyl-ACP  (cytosol)
   Genes: acAcidi_CDS_4187 or acAcidi_CDS_2787 or acAcidi_CDS_3922 or acAcidi_CDS_3128 or acAcidi_CDS_4524 or acAcidi_CDS_3846 or acAcidi_CDS_5670

172. 8-methyl-decanoyl-ACP:malonyl-[acyl-carrier-protein] C-acyltransferase (decarboxylating) (rxn05371_c), EC 2.3.1.0
   H+ + Malonyl-acyl-carrierprotein- + 8-methyl-decanoyl-ACP → CO2 + ACP + 10-methyl-3-oxo-dodecanoyl-ACP  (cytosol)
   Genes: (acAcidi_CDS_3652 or acAcidi_CDS_4703) and (acAcidi_CDS_4706 or acAcidi_CDS_3649)

173. 10-methyl-3-oxo-dodecanoyl-ACP:NADP+ oxidoreductase (rxn05372_c), EC 1.1.1.0
   NADPH + H+ + 10-methyl-3-oxo-dodecanoyl-ACP ⇌ NADP + 10-methyl-3-hydroxy-dodecanoyl-ACP  (cytosol)
   Genes: acAcidi_CDS_5149 or acAcidi_CDS_5636 or acAcidi_CDS_5115 or acAcidi_CDS_4704 or acAcidi_CDS_4010 or acAcidi_CDS_4912 or acAcidi_CDS_3302 or acAcidi_CDS_3727 or acAcidi_CDS_3672 or acAcidi_CDS_3523 or acAcidi_CDS_3725 or acAcidi_CDS_3638 or acAcidi_CDS_3651 or acAcidi_CDS_3146 or acAcidi_CDS_5347

174. MECDPDH (rxn05293_c)
   NADH + H+ + 2-C-methyl-D-erythritol2-4-cyclodiphosphate → H2O + NAD + 1-Hydroxy-2-methyl-2-butenyl 4-diphosphate  (cytosol)
   Genes: acAcidi_CDS_4259 or acAcidi_CDS_4245 or acAcidi_CDS_3174 or acAcidi_CDS_4719 or acAcidi_CDS_5335

175. stearoyl-lipoteichoic acid synthesis (n=24), linked, glucose substituted (rxn10300_c), EC 2.4.1.52
   24 UDP-glucose + Stearoyllipoteichoic acid (n=24), linked, unsubstituted ⇌ 24 UDP + Stearoyllipoteichoic acid (n=24), linked, glucose substituted  (cytosol)
   Genes: acAcidi_CDS_3581 or acAcidi_CDS_5066

176. guanylate kinase (GMP:dATP) (rxn09562_c)
   dATP + GMP ⇌ GDP + dADP  (cytosol)
   Genes: acAcidi_CDS_3074 or acAcidi_CDS_3792

177. FACOAL150(anteiso) (rxn05248_c), EC 6.2.1.3
   ATP + CoA + H+ + fa4 → PPi + AMP + fa4coa  (cytosol)
   Genes: acAcidi_CDS_5371 or acAcidi_CDS_4019 or acAcidi_CDS_5434 or acAcidi_CDS_4881 or acAcidi_CDS_4518 or acAcidi_CDS_3319 or acAcidi_CDS_3455 or acAcidi_CDS_4509 or acAcidi_CDS_4905 or acAcidi_CDS_5017 or acAcidi_CDS_3218

178. palmitoyl-lipoteichoic acid synthesis (n=24), linked, N-acetylglucosamine substituted (rxn10307_c), EC 2.7.8.-
   24 UDP-N-acetylglucosamine + Palmitoyllipoteichoic acid (n=24), linked, unsubstituted ⇌ 24 UDP + Palmitoyllipoteichoic acid (n=24), linked, N-acetyl-D-glucosamine  (cytosol)
   Genes: acAcidi_CDS_4092

179. adenylate kinase (Inorganic triphosphate) (rxn10052_c)
   AMP + H+ + Triphosphate ⇌ ADP + PPi  (cytosol)
   Genes: acAcidi_CDS_4628 or acAcidi_CDS_3486 or acAcidi_CDS_3037

180. isotetradecanoyl-lipoteichoic acid synthesis (n=24), linked, N-acetylglucosamine substituted (rxn10312_c), EC 2.7.8.-
   24 UDP-N-acetylglucosamine + Isotetradecanoyllipoteichoic acid (n=24), linked, unsubstituted ⇌ 24 UDP + Isotetradecanoyllipoteichoic acid (n=24), linked, N-acetyl-D-glucosamine  (cytosol)
   Genes: acAcidi_CDS_4092

181. FACOAL170(anteiso) (rxn05251_c), EC 6.2.1.3
   ATP + CoA + H+ + fa12 → PPi + AMP + fa12coa  (cytosol)
   Genes: acAcidi_CDS_5371 or acAcidi_CDS_4019 or acAcidi_CDS_5434 or acAcidi_CDS_4881 or acAcidi_CDS_4518 or acAcidi_CDS_3319 or acAcidi_CDS_3455 or acAcidi_CDS_4509 or acAcidi_CDS_4905 or acAcidi_CDS_5017 or acAcidi_CDS_3218

182. 5-methyl-trans-hex-2-enoyl-ACP:NAD+ oxidoreductase (A-specific) (rxn05439_c), EC 1.3.1.0
   NADH + H+ + 5-methyl-trans-hex-2-enoyl-ACP → NAD + 5-methyl-hexanoyl-ACP  (cytosol)
   Genes: acAcidi_CDS_4187 or acAcidi_CDS_2787 or acAcidi_CDS_3922 or acAcidi_CDS_3128 or acAcidi_CDS_4524 or acAcidi_CDS_3846 or acAcidi_CDS_5670

183. 5-methyl-hexanoyl-ACP:malonyl-[acyl-carrier-protein] C-acyltransferase (decarboxylating) (rxn05388_c), EC 2.3.1.0
   H+ + Malonyl-acyl-carrierprotein- + 5-methyl-hexanoyl-ACP → CO2 + ACP + 7-methyl-3-oxo-octanoyl-ACP  (cytosol)
   Genes: (acAcidi_CDS_3652 or acAcidi_CDS_4703) and (acAcidi_CDS_4706 or acAcidi_CDS_3649)

184. 7-methyl-3-oxo-octanoyl-ACP:NADP+ oxidoreductase (rxn05389_c), EC 1.1.1.0
   NADPH + H+ + 7-methyl-3-oxo-octanoyl-ACP ⇌ NADP + 7-methyl-3-hydroxy-octanoyl-ACP  (cytosol)
   Genes: acAcidi_CDS_5149 or acAcidi_CDS_5636 or acAcidi_CDS_5115 or acAcidi_CDS_4704 or acAcidi_CDS_4010 or acAcidi_CDS_4912 or acAcidi_CDS_3302 or acAcidi_CDS_3727 or acAcidi_CDS_3672 or acAcidi_CDS_3523 or acAcidi_CDS_3725 or acAcidi_CDS_3638 or acAcidi_CDS_3651 or acAcidi_CDS_3146 or acAcidi_CDS_5347

185. isoheptadecanoyl-lipoteichoic acid synthesis (n=24), linked, N-acetylglucosamine substituted (rxn10310_c), EC 2.7.8.-
   24 UDP-N-acetylglucosamine + Isoheptadecanoyllipoteichoic acid (n=24), linked, unsubstituted ⇌ 24 UDP + Isoheptadecanoyllipoteichoic acid (n=24), linked, N-acetyl-D-glucosamine  (cytosol)
   Genes: acAcidi_CDS_4092

186. 11-methyl-trans-dodec-2-enoyl-ACP:NAD+ oxidoreductase (A-specific) (rxn05442_c), EC 1.3.1.0
   NADH + H+ + 11-methyl-trans-dodec-2-enoyl-ACP → NAD + 11-methyl-dodecanoyl-ACP  (cytosol)
   Genes: acAcidi_CDS_4187 or acAcidi_CDS_2787 or acAcidi_CDS_3922 or acAcidi_CDS_3128 or acAcidi_CDS_4524 or acAcidi_CDS_3846 or acAcidi_CDS_5670

187. 11-methyl-dodecanoyl-ACP:malonyl-[acyl-carrier-protein] C-acyltransferase (decarboxylating) (rxn05400_c), EC 2.3.1.0
   H+ + Malonyl-acyl-carrierprotein- + 11-methyl-dodecanoyl-ACP → CO2 + ACP + 13-methyl-3-oxo-tetra-decanoyl-ACP  (cytosol)
   Genes: (acAcidi_CDS_3652 or acAcidi_CDS_4703) and (acAcidi_CDS_4706 or acAcidi_CDS_3649)

188. 13-methyl-3-oxo-tetra-decanoyl-ACP:NADP+ oxidoreductase (rxn05401_c), EC 1.1.1.0
   NADPH + H+ + 13-methyl-3-oxo-tetra-decanoyl-ACP ⇌ NADP + 13-methyl-3-hydroxy-tetra-decanoyl-ACP  (cytosol)
   Genes: acAcidi_CDS_5149 or acAcidi_CDS_5636 or acAcidi_CDS_5115 or acAcidi_CDS_4704 or acAcidi_CDS_4010 or acAcidi_CDS_4912 or acAcidi_CDS_3302 or acAcidi_CDS_3727 or acAcidi_CDS_3672 or acAcidi_CDS_3523 or acAcidi_CDS_3725 or acAcidi_CDS_3638 or acAcidi_CDS_3651 or acAcidi_CDS_3146 or acAcidi_CDS_5347

189. Undecaprenyl-diphospho-N-acetylmuramoyl-(N-acetylglucosamine)- (rxn03406_c), EC 6.3.1.2
   ATP + NH3 + Undecaprenyl-diphospho-N-acetylmuramoyl-(N-acetylglucosamine)-L-alanyl-D-glutamyl-L-lysyl-D-alanyl-D-alanine → ADP + Phosphate + H+ + Undecaprenyl-diphospho-N-acetylmuramoyl-(N-acetylglucosamine)-L-alanyl-D-glutaminyl-L-lysyl-D-alanyl-D-alanine  (cytosol)
   Genes: acAcidi_CDS_3307

190. aminopeptidase (rxn12638_c)
   H2O + gly-pro-L → Glycine + H+ + L-Proline  (cytosol)
   Genes: acAcidi_CDS_4535 or acAcidi_CDS_3911 or acAcidi_CDS_4580 or acAcidi_CDS_3803

191. aminopeptidase (rxn12643_c), EC 3.4.13.18
   H2O + Ala-Leu → L-Alanine + L-Leucine  (cytosol)
   Genes: acAcidi_CDS_4535 or acAcidi_CDS_3911 or acAcidi_CDS_4580 or acAcidi_CDS_3803

192. 8-methyl-trans-non-2-enoyl-ACP:NAD+ oxidoreductase (A-specific) (rxn05447_c), EC 1.3.1.0
   NADH + H+ + 8-methyl-trans-non-2-enoyl-ACP → NAD + 8-methyl-nonanoyl-ACP  (cytosol)
   Genes: acAcidi_CDS_4187 or acAcidi_CDS_2787 or acAcidi_CDS_3922 or acAcidi_CDS_3128 or acAcidi_CDS_4524 or acAcidi_CDS_3846 or acAcidi_CDS_5670

193. 8-methyl-nonanoyl-ACP:malonyl-[acyl-carrier-protein] C-acyltransferase (decarboxylating) (rxn05421_c), EC 2.3.1.0
   H+ + Malonyl-acyl-carrierprotein- + 8-methyl-nonanoyl-ACP → CO2 + ACP + 10-methyl-3-oxo-undecanoyl-ACP  (cytosol)
   Genes: (acAcidi_CDS_3652 or acAcidi_CDS_4703) and (acAcidi_CDS_4706 or acAcidi_CDS_3649)

194. 10-methyl-3-oxo-undecanoyl-ACP:NADP+ oxidoreductase (rxn05422_c), EC 1.1.1.0
   NADPH + H+ + 10-methyl-3-oxo-undecanoyl-ACP ⇌ NADP + 10-methyl-3-hydroxy-undecanoyl-ACP  (cytosol)
   Genes: acAcidi_CDS_5149 or acAcidi_CDS_5636 or acAcidi_CDS_5115 or acAcidi_CDS_4704 or acAcidi_CDS_4010 or acAcidi_CDS_4912 or acAcidi_CDS_3302 or acAcidi_CDS_3727 or acAcidi_CDS_3672 or acAcidi_CDS_3523 or acAcidi_CDS_3725 or acAcidi_CDS_3638 or acAcidi_CDS_3651 or acAcidi_CDS_3146 or acAcidi_CDS_5347

195. 14-methyl-trans-hexa-dec-2-enoyl-ACP:NAD+ oxidoreductase (A-specific) (rxn05438_c), EC 1.3.1.0
   NADH + H+ + 14-methyl-trans-hexa-dec-2-enoyl-ACP → NAD + 14-methyl-hexa-decanoyl-ACP  (cytosol)
   Genes: acAcidi_CDS_4187 or acAcidi_CDS_2787 or acAcidi_CDS_3922 or acAcidi_CDS_3128 or acAcidi_CDS_4524 or acAcidi_CDS_3846 or acAcidi_CDS_5670

196. fatty-acid--CoA ligase (octadecenoate) (rxn09448_c)
   ATP + CoA + H+ + octadecenoate → PPi + AMP + Octadecenoyl-CoA  (cytosol)
   Genes: acAcidi_CDS_5371 or acAcidi_CDS_4019 or acAcidi_CDS_5434 or acAcidi_CDS_4881 or acAcidi_CDS_4518 or acAcidi_CDS_3319 or acAcidi_CDS_3455 or acAcidi_CDS_4509 or acAcidi_CDS_4905 or acAcidi_CDS_5017 or acAcidi_CDS_3218

197. anteisopentadecanoyl-lipoteichoic acid synthesis (n=24), linked, N-acetylglucosamine substituted (rxn10314_c), EC 2.7.8.-
   24 UDP-N-acetylglucosamine + Anteisopentadecanoyllipoteichoic acid (n=24), linked, unsubstituted ⇌ 24 UDP + Anteisopentadecanoyllipoteichoic acid (n=24), linked, N-acetyl-D-glucosamine  (cytosol)
   Genes: acAcidi_CDS_4092

198. 14-methyl-trans-pentadec-2-enoyl-ACP:NAD+ oxidoreductase (A-specific) (rxn05450_c), EC 1.3.1.0
   NADH + H+ + 14-methyl-trans-pentadec-2-enoyl-ACP → NAD + 14-methyl-pentadecanoyl-ACP  (cytosol)
   Genes: acAcidi_CDS_4187 or acAcidi_CDS_2787 or acAcidi_CDS_3922 or acAcidi_CDS_3128 or acAcidi_CDS_4524 or acAcidi_CDS_3846 or acAcidi_CDS_5670

199. FMNH2-dependent monooxygenase (ethanesulfonate) (rxn08469_c)
   O2 + FMNH2 + ethanesulfonate → H2O + FMN + Acetaldehyde + Sulfite  (cytosol)
   Genes: acAcidi_CDS_5430

200. fatty-acid--CoA ligase (hexadecenoate), peroxisomal (rxn09450_c)
   ATP + CoA + H+ + hexadecenoate → PPi + AMP + Hexadecenoyl-CoA  (cytosol)
   Genes: acAcidi_CDS_5371 or acAcidi_CDS_4019 or acAcidi_CDS_5434 or acAcidi_CDS_4881 or acAcidi_CDS_4518 or acAcidi_CDS_3319 or acAcidi_CDS_3455 or acAcidi_CDS_4509 or acAcidi_CDS_4905 or acAcidi_CDS_5017 or acAcidi_CDS_3218

201. isoheptadecanoyl-lipoteichoic acid synthesis (n=24), linked, glucose substituted (rxn10301_c), EC 2.4.1.52
   24 UDP-glucose + Isoheptadecanoyllipoteichoic acid (n=24), linked, unsubstituted ⇌ 24 UDP + Isoheptadecanoyllipoteichoic acid (n=24), linked, glucose substituted  (cytosol)
   Genes: acAcidi_CDS_3581 or acAcidi_CDS_5066

202. isopentadecanoyl-lipoteichoic acid synthesis (n=24), linked, N-acetylglucosamine substituted (rxn10313_c), EC 2.7.8.-
   24 UDP-N-acetylglucosamine + Isopentadecanoyllipoteichoic acid (n=24), linked, unsubstituted ⇌ 24 UDP + Isopentadecanoyllipoteichoic acid (n=24), linked, N-acetyl-D-glucosamine  (cytosol)
   Genes: acAcidi_CDS_4092

203. Ferrocytochrome-c:oxygen oxidoreductase (rxn00058_c), EC 1.7.2.1, 1.9.3.1
   O2 + 4 H+ + 4 Cytochrome c2+ ⇌ 2 H2O + 4 Cytochrome c3+  (cytosol)
   Genes: (acAcidi_CDS_5406 or acAcidi_CDS_3269) or (acAcidi_CDS_5407 or acAcidi_CDS_3268) or (acAcidi_CDS_5408 or acAcidi_CDS_3267)

204. (S)-2-methylbutanoyl-CoA:oxygen 2,3-oxidoreductase (rxn02268_c), EC 1.3.99.2
   O2 + 2 2-Methylbutyryl-CoA → 2 H2O + 2 Tiglyl-CoA  (cytosol)
   Genes: acAcidi_CDS_4517 or acAcidi_CDS_5161 or acAcidi_CDS_4490 or acAcidi_CDS_3688 or acAcidi_CDS_5568 or acAcidi_CDS_3696 or acAcidi_CDS_5196 or acAcidi_CDS_4360 or acAcidi_CDS_4797 or acAcidi_CDS_5163 or acAcidi_CDS_4377 or acAcidi_CDS_2952

205. FMNH2-dependent monooxygenase (butanesulfonate) (rxn08470_c), EC 1.14.14.5
   O2 + FMNH2 + butanesulfonate → H2O + FMN + Sulfite + Butanal  (cytosol)
   Genes: acAcidi_CDS_5430

206. fumarate reductase (rxn08527_c), EC 1.3.99.1
   Fumarate + Menaquinol 8 ⇌ Succinate + Menaquinone 8  (cytosol)
   Genes: (acAcidi_CDS_5233 and acAcidi_CDS_5234) or acAcidi_CDS_5234

207. fumarate reductase (rxn08528_c), EC 1.3.99.1
   Fumarate + 2-Demethylmenaquinol 8 ⇌ Succinate + 2-Demethylmenaquinone 8  (cytosol)
   Genes: (acAcidi_CDS_5233 and acAcidi_CDS_5234) or acAcidi_CDS_5234

208. Glycolate oxidase (rxn08657_c)
   Glycolate + 2-Demethylmenaquinone 8 → Glyoxalate + 2-Demethylmenaquinol 8  (cytosol)
   Genes: acAcidi_CDS_5623 and acAcidi_CDS_5619 and acAcidi_CDS_5620

209. Glycolate oxidase (rxn08656_c)
   Glycolate + Menaquinone 8 → Glyoxalate + Menaquinol 8  (cytosol)
   Genes: acAcidi_CDS_5623 and acAcidi_CDS_5619 and acAcidi_CDS_5620

210. dihydroorotic acid (menaquinone-8) (rxn08336_c), EC 1.3.3.1
   S-Dihydroorotate + Menaquinone 8 → Orotate + Menaquinol 8  (cytosol)
   Genes: unknown gene and (acAcidi_CDS_3794 or acAcidi_CDS_3076)

211. Acetyl-CoA:carbon-dioxide ligase (ADP-forming) (rxn06673_c), EC 6.4.1.2
   Acetyl-CoA + Carboxybiotin-carboxyl-carrier protein → Malonyl-CoA + Holo-[carboxylase]  (cytosol)
   Genes: (acAcidi_CDS_4989 or acAcidi_CDS_5038) and (acAcidi_CDS_4989 or acAcidi_CDS_5038)

212. biotin-carboxyl-carrier-protein:carbon-dioxide ligase (ADP-forming) (rxn06672_c), EC 6.3.4.14
   ATP + H2CO3 + Holo-[carboxylase] ⇌ ADP + Phosphate + H+ + Carboxybiotin-carboxyl-carrier protein  (cytosol)
   Genes: unknown gene and acAcidi_CDS_5181 and unknown genes